Metabolic pathways - Edwardsiella tarda (part 8 of 8)
KEGG pathway etd01100
Organism: Edwardsiella tarda (Prokaryotes > Bacteria > Enterobacteria > Edwardsiella)
Derived from the reference map by orthology, which does not show that the pathway is active here.

[Other genes on the map]
  ETAF_1472: Penicillin-binding protein 2, PBP-2 [K05515; EC 3.4.16.4]
  ETAF_2383: penicillin-binding protein, transpeptidase [K05515; EC 3.4.16.4]
  ETAF_0849: D-alanyl-D-alanine carboxypeptidase [K07258; EC 3.4.16.4]
  ETAF_2045: D-alanyl-D-alanine carboxypeptidase [K07258; EC 3.4.16.4]
  ETAF_2386: D-alanyl-D-alanine carboxypeptidase [K07258; EC 3.4.16.4]
  ETAF_0350: D-alanyl-D-alanine carboxypeptidase [K07259; EC 3.4.16.4, 3.4.21.-]
  ETAF_2721: hypothetical protein [K22501; EC 7.1.1.7]
  ETAF_0372: Putative lipid carrier protein [K24843]

[Modules complete in this genome]
  Valine/isoleucine biosynthesis, pyruvate => valine / 2-oxobutanoate => isoleucine (M00019)
  Serine biosynthesis, glycerate-3P => serine (M00020)
  Cysteine biosynthesis, serine => cysteine (M00021)
  Shikimate pathway, phosphoenolpyruvate + erythrose-4P => chorismate (M00022)
  Tryptophan biosynthesis, chorismate => tryptophan (M00023)
  Phenylalanine biosynthesis, chorismate => phenylpyruvate => phenylalanine (M00024)
  Tyrosine biosynthesis, chorismate => HPP => tyrosine (M00025)
  Riboflavin biosynthesis, plants and bacteria, GTP => riboflavin/FMN/FAD (M00125)
  Tetrahydrofolate biosynthesis, GTP => THF (M00126)
  Fumarate reductase, prokaryotes (M00150)
  C10-C20 isoprenoid biosynthesis, bacteria (M00364)
  Histidine biosynthesis, PRPP => histidine (M00026)
  Ornithine biosynthesis, glutamate => ornithine (M00028)
  De novo purine biosynthesis, PRPP + glutamine => IMP (M00048)
  Adenine ribonucleotide biosynthesis, IMP => ADP,ATP (M00049)
  Guanine ribonucleotide biosynthesis, IMP => GDP,GTP (M00050)
  De novo pyrimidine biosynthesis, glutamine (+ PRPP) => UMP (M00051)
  Pyrimidine ribonucleotide biosynthesis, UMP => UDP/UTP,CDP/CTP (M00052)
  Deoxyribonucleotide biosynthesis, ADP/GDP/CDP/UDP => dATP/dGTP/dCTP/dUTP (M00053)
  beta-Oxidation, acyl-CoA synthesis (M00086)
  KDO2-lipid A biosynthesis, Raetz pathway, LpxL-LpxM type (M00060)
  Glucuronate degradation, glucuronate => pyruvate + glyceraldehyde-3P (M00061)
  CMP-KDO biosynthesis, ribulose-5P => CMP-KDO (M00063)
  ADP-LDmanHep biosynthesis, sedoheptulose-7P => ADP-LDmanHep (M00064)
  C1-unit interconversion, prokaryotes (M00140)
  Cytochrome bd ubiquinol oxidase (M00153)
  Cysteine biosynthesis, homocysteine + serine => cysteine (M00338)
  NADH:quinone oxidoreductase, prokaryotes (M00144)
  Succinate dehydrogenase, prokaryotes (M00149)
  Citrate cycle, first carbon oxidation, oxaloacetate => 2-oxoglutarate (M00010)
  Citrate cycle, second carbon oxidation, 2-oxoglutarate => oxaloacetate (M00011)
  Glycolysis, core module involving three-carbon compounds (M00002)
  Gluconeogenesis, oxaloacetate => fructose-6P (M00003)
  Pentose phosphate pathway (Pentose phosphate cycle) (M00004)
  PRPP biosynthesis, ribose-5P => PRPP (M00005)
  Pentose phosphate pathway, oxidative phase, glucose-6P => ribulose-5P (M00006)
  Glycolysis (Embden-Meyerhof pathway), glucose => pyruvate (M00001)
  Menaquinone biosynthesis, chorismate (+ polyprenyl-PP) => menaquinol (M00116)
  Ubiquinone biosynthesis, prokaryotes, chorismate (+ polyprenyl-PP) => ubiquinol (M00117)
  Glutathione biosynthesis, glutamate => glutathione (M00118)
  Pantothenate biosynthesis, valine/L-aspartate => pantothenate (M00119)
  Pentose phosphate pathway, non-oxidative phase, fructose-6P => ribose-5P (M00007)
  Entner-Doudoroff pathway, glucose-6P => glyceraldehyde-3P + pyruvate (M00008)
  Citrate cycle (TCA cycle, Krebs cycle) (M00009)
  Proline biosynthesis, glutamate => proline (M00015)
  Lysine biosynthesis, succinyl-DAP pathway, aspartate => lysine (M00016)
  Methionine biosynthesis, aspartate => homoserine => methionine (M00017)
  Threonine biosynthesis, aspartate => homoserine => threonine (M00018)
  Coenzyme A biosynthesis, pantothenate => CoA (M00120)
  Heme biosynthesis, plants and bacteria, glutamate => heme (M00121)
  Cobalamin biosynthesis, cobyrinate a,c-diamide => cobalamin (M00122)
  Biotin biosynthesis, pimeloyl-ACP/CoA => biotin (M00123)
  Pyridoxal phosphate biosynthesis, erythrose-4P => pyridoxal-P (M00124)
  C5 isoprenoid biosynthesis, non-mevalonate pathway (M00096)
  UDP-Glc biosynthesis, Glc => UDP-Glc (M00549)
  Ascorbate degradation, ascorbate => D-xylulose-5P (M00550)
  Glycine cleavage system (M00621)
  Galactose degradation, Leloir pathway, galactose => alpha-D-glucose-1P (M00632)
  Und-P-alpha-L-Ara4N biosynthesis, UDP-Glc => UDP-L-Ara4FN => Und-P-alpha-L-Ara4N (M00761)
  UDP-Gal biosynthesis, Gal => UDP-Gal (M00554)
  Isoleucine biosynthesis, threonine => 2-oxobutanoate => isoleucine (M00570)
  Galacturonate degradation, bacteria, galacturonate => pyruvate + glyceraldehyde-3P (M00631)
  F-type ATPase, prokaryotes and chloroplasts (M00157)
  Phosphate acetyltransferase-acetate kinase pathway, acetyl-CoA => acetate (M00579)
  Leucine biosynthesis, 2-oxoisovalerate => 2-oxoisocaproate (M00432)
  Fatty acid biosynthesis, initiation (M00082)
  Fatty acid biosynthesis, elongation (M00083)
  CAM (Crassulacean acid metabolism), dark (M00168)
  Pyruvate oxidation, pyruvate => acetyl-CoA (M00307)
  Phosphatidylethanolamine (PE) biosynthesis, PA => PS => PE (M00093)
  Arginine biosynthesis, ornithine => arginine (M00844)
  Siroheme biosynthesis, glutamyl-tRNA => siroheme (M00846)
  Glycogen degradation, glycogen => glucose-6P (M00855)
  Glycogen biosynthesis, glucose-1P => glycogen/starch (M00854)
  Lipoic acid biosynthesis, plants and bacteria, octanoyl-ACP => dihydrolipoyl-E2/H (M00881)
  Molybdenum cofactor biosynthesis, GTP => molybdenum cofactor (M00880)
  Pyrimidine deoxyribonucleotide biosynthesis, UDP => dTTP (M00938)
  CMP-Neu5Ac biosynthesis, bacteria, UDP-GlcNAc => CMP-Neu5Ac (M00922)
  Proline degradation, proline => glutamate (M00970)
  Guanine ribonucleotide degradation, GMP => Urate (M00959)
  UDP-GlcNAc biosynthesis, prokaryotes, Fru-6P => UDP-GlcNAc (M00909)
  Adenine ribonucleotide degradation, AMP => Urate (M00958)
  Thiamine salvage pathway, HMP/HET => TMP (M00899)
  Ubiquinone biosynthesis, O2-independent, prokaryotes, chorismate (+ polyprenyl-PP) => ubiquinol (M00989)
  UDP-MurNAc biosynthesis, Fru-6P => UDP-MurNAc (M00995)
  PreQ1 biosynthesis, GTP => 7-Aminomethyl-7-deazaguanine (M00988)
  UDP-GlcA/GalA biosynthesis, UDP-Glc => UDP-GlcA => UDP-GalA (M00999)
  UDP-ManNAcA biosynthesis, UDP-GlcNAc => UDP-ManNAcA (M01014)
  dTDP-D-Fuc4NAc biosynthesis, Glc-1P => dTDP-D-Fuc4NAc (M01025)
